De Novo Triacylglycerol Biosynthesis TG(8:0/a-13:0/20:0) (SMP0145823)

Organism: Mus musculus
Category: Metabolite Pathway / Metabolic

Summary:
A triglyceride (TG, triacylglycerol, TAG, or triacylglyceride) is an ester derived from glycerol and three fatty acids. Triglycerides are the main constituents of body fat in humans and other animals, as well as vegetable fat. They are also present in the blood to enable the bidirectional transference of adipose fat and blood glucose from the liver, and are a major component of human skin oils. (Wikipedia) De novo biosynthesis of triglycerides is also known as the phosphatidic acid pathway, and it is mainly associated with the liver and adipose tissue. All membrane-localized enzymes are coloured dark green in the image. First, dihydroxyacetone phosphate (or glycerone phosphate) from glycolysis is used by the cytosolic enzyme glycerol-3-phosphate dehydrogenase [NAD(+)] to synthesize sn-glycerol 3-phosphate. Second, the mitochondrial outer membrane enzyme glycerol-3-phosphate acyltransferase esterifies an acyl-group to the sn-1 position of sn-glycerol 3-phosphate to form 1-acyl-sn-glycerol 3-phosphate (lysophosphatidic acid or LPA). The next three steps are localized to the endoplasmic reticulum membrane. The enzyme 1-acyl-sn-glycerol-3-phosphate acyltransferase converts LPA into phosphatidic acid (1,2-diacyl-sn-glycerol 3-phosphate) by esterifying an acyl-group to the sn-2 position of the glycerol backbone. Next, magnesium-dependent phosphatidate phosphatase catalyzes the conversion of phosphatidic acid into diacylglycerol. Last, the enzyme diacylglycerol O-acyltransferase synthesizes triacylglycerol from diacylglycerol and a fatty acyl-CoA.

Reactions among these elements:
1. Dihydroxyacetone phosphate + NADH => Glycerol 3-phosphate + NAD; enzyme: Glycerol-3-phosphate dehydrogenase [NAD(+)], cytoplasmic (Gpd1)
2. Octanoyl-CoA + Glycerol 3-phosphate => Coenzyme A + LysoPA(8:0/0:0); enzyme: Glycerol-3-phosphate acyltransferase (Gpam)
3. LysoPA(8:0/0:0) + Anteisotridecanoyl-CoA => Coenzyme A + PA(8:0/a-13:0); enzyme: 1-Acyl-sn-glycerol-3-phosphate acyltransferase (Agpat2)
4. PA(8:0/a-13:0) + Water => DG(8:0/a-13:0/0:0) + Phosphate; enzyme: Phosphatidate phosphatase (Lpin1)
5. DG(8:0/a-13:0/0:0) + Eicosanoyl-CoA => TG(8:0/a-13:0/20:0) + Coenzyme A; enzyme: Diacylglycerol O-acyltransferase

Proteins:
Glycerol-3-phosphate dehydrogenase [NAD(+)], cytoplasmic (Gpd1, P13707); Glycerol-3-phosphate dehydrogenase [NAD(+)], cytoplasmic (Gpd1, Q5DTS5); Glycerol-3-phosphate acyltransferase; 1-acyl-sn-glycerol-3-phosphate acyltransferase

Genes in the diagram:
Gpam, Agpat1, Lpin1, Dgat1

Metabolites:
Anteisotridecanoyl-CoA; Coenzyme A; DG(8:0/a-13:0/0:0); Dihydroxyacetone phosphate; Eicosanoyl-CoA; Glycerol 3-phosphate; Hydrogen Ion; LysoPA(8:0/0:0); NAD; NADH; Octanoyl-CoA; PA(8:0/a-13:0); Phosphate; TG(8:0/a-13:0/20:0); Water

References:
PMID 3027100, PMID 3755721, PMID 3015943, PMID 1721057, PMID 16682971, PMID 16141072, PMID 9299423, PMID 14656967, PMID 15367102, PMID 11792863, PMID 11138012, PMID 9789033